blankName (saracardoso/Metabolic_Models): Glycine, serine and threonine metabolism
Organism: Homo sapiens
63 reactions and 50 genes.

1. MAR00457, EC 2.7.1.31
   ATP + glycerate → 3-phospho-D-glycerate + ADP + H+  (cytosol)
   Genes: GLYCTK
   Evidence: PMID 16753811, 216417, 2537226, 6252205
   Rhea 23517, 23516; KEGG R01514; MetaNetX MNXR100328

2. MAR03839, EC 1.1.1.95
   3-phospho-D-glycerate + NAD+ ⇌ 3-phosphonooxypyruvate + H+ + NADH  (cytosol)
   Genes: PHGDH or UBAC2
   Evidence: PMID 14645240
   KEGG R01513; MetaNetX MNXR102527

3. MAR03841, EC 2.6.1.52
   3-phosphonooxypyruvate + glutamate ⇌ 3-phosphoserine + AKG  (cytosol)
   Genes: PSAT1
   Evidence: PMID 12633500, 6089514
   KEGG R04173; MetaNetX MNXR103225

4. MAR03843, EC 3.1.3.3
   3-phosphoserine + H2O → Pi + serine  (cytosol)
   Genes: VPS29 or PSPH
   Evidence: PMID 4307821
   KEGG R00582; MetaNetX MNXR103260 Closed in the default model.

5. MAR03845, EC 2.1.2.1
   serine + THF → 5,10-methylene-THF + glycine + H2O  (cytosol)
   Genes: SHMT1
   Evidence: PMID 10762066, 6821365, 8505317
   Rhea 15484, 15481; KEGG R00945; MetaNetX MNXR100142 Closed in the default model.

6. MAR03901, EC 2.1.1.20
   glycine + SAM → H+ + SAH + sarcosine  (cytosol)
   Genes: GNMT
   Evidence: PMID 9597750
   Rhea 19938, 19937; KEGG R00367; MetaNetX MNXR100391 Closed in the default model.

7. MAR04700, EC 1.5.8.4
   formaldehyde + H+ + NADPH + sarcosine ⇌ dimethylglycine + H2O + NADP+  (cytosol)
   Genes: PDPR or DMGDH
   KEGG R01565; MetaNetX MNXR107055

8. MAR04582, EC 2.1.4.1
   arginine + glycine → guanidinoacetate + ornithine  (cytosol)
   Genes: GATM
   Evidence: PMID 15465786, 9148748
   KEGG R00565; MetaNetX MNXR106585 Closed in the default model.

9. Formation of Hexanoyl-Glycine (MAR11555), EC 2.3.1.13
   glycine + hexanoyl-CoA → CoA + H+ + Hexanoyl-Glycine  (cytosol)
   Genes: GLYAT
   Evidence: PMID 500826, 8283379, 22133302, 8725270 Closed in the default model.

10. Formation of Suberyl-Glycine (MAR11562), EC 2.3.1.13
   glycine + Suberyl Coenzyme A → CoA + H+ + Suberyl-Glycine  (cytosol)
   Genes: GLYAT
   Evidence: PMID 2775902, 947635 Closed in the default model.

11. MAR03883, EC 4.3.1.17, 4.3.1.19
   serine → H+ + NH3 + pyruvate  (cytosol)
   Genes: SDS or SDSL or SRR
   Evidence: PMID 4433562
   KEGG R00220; MetaNetX MNXR104339 Closed in the default model.

12. MAR04198, EC 2.6.1.51
   pyruvate + serine → alanine + hydroxypyruvate  (cytosol)
   Genes: AGXT
   Evidence: PMID 10347152, 6469715
   KEGG R00585; MetaNetX MNXR104504

13. MAR04200, EC 4.3.1.17, 4.3.1.19
   serine → dehydroalanine + H2O  (cytosol)
   Genes: SDS or SDSL or SRR
   Evidence: PMID 4433562
   KEGG R00590; MetaNetX MNXR104344 Closed in the default model.

14. MAR03974, EC 4.3.1.17, 4.3.1.19
   dehydroalanine + H2O → H+ + NH3 + pyruvate  (cytosol)
   Genes: SDS or SDSL or SRR
   Evidence: PMID 15618015, 4156834
   KEGG R08698; MetaNetX MNXR94778 Closed in the default model.

15. MAR00460, EC 2.7.1.31
   ATP + glycerate → 3-phospho-D-glycerate + ADP + H+  (mitochondria)
   Genes: GLYCTK
   Evidence: PMID 16753811, 216417, 2537226, 6252205
   Rhea 23517, 23516; KEGG R01514; MetaNetX MNXR100328

16. MAR03750, EC 2.3.1.13
   CoA + H+ + isobutyrylglycine → glycine + isobutyryl-CoA  (mitochondria)
   Genes: GLYAT or GLYATL2 or GLYATL1
   Evidence: PMID 3707752
   MetaNetX MNXR103672 Closed in the default model.

17. MAR03771, EC 2.3.1.13
   CoA + H+ + isovalerylglycine ⇌ glycine + isovaleryl-CoA  (mitochondria)
   Genes: GLYAT or GLYATL2 or GLYATL1
   Evidence: PMID 3707752
   MetaNetX MNXR103670

18. MAR03782, EC 2.3.1.13
   2-methylbutyryl-CoA + glycine → 2-methylbutyrylglycine + CoA + H+  (mitochondria)
   Genes: GLYAT or GLYATL2 or GLYATL1
   Evidence: PMID 3707752
   MetaNetX MNXR103671 Closed in the default model.

19. MAR03847, EC 2.3.1.29
   CoA + L-2-amino-3-oxobutanoic acid ⇌ acetyl-CoA + glycine  (mitochondria)
   Genes: GCAT
   Rhea 20739, 20736; KEGG R00371; MetaNetX MNXR100313

20. Acetylation of Glycine (MAR10357)
   acetyl-CoA + glycine → CoA + H+ + Acetyl-Glycine  (mitochondria)
   Evidence: PMID 24816252

21. Acetylation of Threonine (MAR10403)
   acetyl-CoA + threonine → CoA + H+ + Acetyl-Threonine  (mitochondria)
   Evidence: PMID 24816252 Closed in the default model.

22. Acetylation of Homoserine (MAR10444)
   acetyl-CoA + homoserine → CoA + H+ + Acetylhomoserine  (mitochondria)
   Evidence: PMID 24816252 Closed in the default model.

23. MAR04742, EC 2.3.1.37
   glycine + H+ + succinyl-CoA → 5-aminolevulinate + CO2 + CoA  (mitochondria)
   Genes: ALAS1 or ALAS2 or CPNE7
   Evidence: PMID 7592562
   Rhea 12922, 12921; KEGG R00830; MetaNetX MNXR95695 Closed in the default model.

24. MAR04792, EC 2.1.2.1
   5,10-methylene-THF + glycine + H2O ⇌ serine + THF  (mitochondria)
   Genes: SHMT2
   Evidence: PMID 10762066, 6821365, 8505317
   Rhea 15484, 15481; KEGG R00945; MetaNetX MNXR100142

25. MAR08434, EC 1.8.1.4, 2.1.2.10
   S-aminomethyldihydrolipoamide + THF → 5,10-methylene-THF + dihydrolipoamide + H+ + NH3  (mitochondria)
   Genes: DLD and GCSH and AMT and GLDC
   MetaNetX MNXR100067

26. MAR06409, EC 1.8.1.4, 2.1.2.10
   H+ + lipoamide + NADH ⇌ dihydrolipoamide + NAD+  (mitochondria)
   Genes: DLD and GCSH and AMT and GLDC
   Evidence: PMID 2643922
   KEGG R01698; MetaNetX MNXR100066

27. MAR08436, EC 1.8.1.4, 2.1.2.10
   S-aminomethyldihydrolipoylprotein + THF → 5,10-methylene-THF + dihydrolipoylprotein + H+ + NH3  (mitochondria)
   Genes: DLD and GCSH and AMT and GLDC
   KEGG R04125; MetaNetX MNXR100068, MNXR100070

28. MAR08437, EC 1.8.1.4, 2.1.2.10
   H+ + lipoylprotein + NADH ⇌ dihydrolipoylprotein + NAD+  (mitochondria)
   Genes: DLD and GCSH and AMT and GLDC
   KEGG R03815; MetaNetX MNXR100069, MNXR100071

29. MAR08433, EC 1.8.1.4, 2.1.2.10
   glycine + H+ + lipoamide → CO2 + S-aminomethyldihydrolipoamide  (mitochondria)
   Genes: DLD and GCSH and AMT and GLDC
   MetaNetX MNXR100066

30. MAR08435, EC 1.4.4.2
   glycine + H+ + lipoylprotein → CO2 + S-aminomethyldihydrolipoylprotein  (mitochondria)
   Genes: DLD and GCSH and AMT and GLDC
   KEGG R03425; MetaNetX MNXR100067, MNXR100069

31. Formation of Propionyl-Glycine (MAR11502), EC 2.3.1.13
   glycine + propanoyl-CoA → CoA + H+ + Propionyl-Glycine  (mitochondria)
   Genes: GLYAT Closed in the default model.

32. Formation of Tiglylglycine (MAR11509), EC 2.3.1.13
   glycine + tiglyl-CoA → CoA + H+ + Tiglyl Glycine  (mitochondria)
   Genes: GLYAT Closed in the default model.

33. MAR03770, EC 1.3.8.5
   3-methylcrotonyl-CoA + FADH2 ⇌ FAD + isovaleryl-CoA  (mitochondria)
   Genes: ACADSB
   KEGG R04095

34. MAR03752, EC 1.3.8.5
   FADH2 + methacrylyl-CoA ⇌ FAD + isobutyryl-CoA  (mitochondria)
   Genes: ACADSB

35. MAR03772, EC 2.3.1.13
   3-methylcrotonoylglycine + CoA + H+ → 3-methylcrotonyl-CoA + glycine  (mitochondria)
   Genes: GLYAT or GLYATL2 or GLYATL1
   Evidence: PMID 657530, 11406611
   MetaNetX MNXR103609 Closed in the default model.

36. MAR03784, EC 1.3.8.5
   2-methylbutyryl-CoA + FAD ⇌ FADH2 + tiglyl-CoA  (mitochondria)
   Genes: ACADSB

37. MAR03849, EC 1.5.3.1, 1.5.99.1
   H2O + O2 + sarcosine → formaldehyde + glycine + H2O2  (peroxisome)
   Genes: SARDH or PIPOX
   Rhea 13314, 13313; KEGG R00610 Closed in the default model.

38. MAR04789, EC 1.4.3.3
   glycine + H2O + O2 → glyoxalate + H+ + H2O2 + NH3  (peroxisome)
   Genes: DAO
   KEGG R00366; MetaNetX MNXR100352 Closed in the default model.

39. MAR04791, EC 2.6.1.44
   alanine + glyoxalate → glycine + pyruvate  (peroxisome)
   Genes: AGXT
   KEGG R00369; MetaNetX MNXR95618 Closed in the default model.

40. MAR04467, EC 2.6.1.51
   pyruvate + serine → alanine + hydroxypyruvate  (peroxisome)
   Genes: AGXT
   KEGG R00585; MetaNetX MNXR104504 Closed in the default model.

41. MAR03852, EC 1.4.3.21
   aminoacetone + H2O + O2 → H+ + H2O2 + methylglyoxal + NH3  (cytosol)
   Genes: AOC3
   KEGG R02529; MetaNetX MNXR95149 Closed in the default model.

42. MAR03856, EC 1.1.1.79, 1.1.1.81
   H+ + methylglyoxal + NADH → D-lactaldehyde + NAD+  (cytosol)
   Genes: GRHPR
   KEGG R02527; MetaNetX MNXR101008

43. MAR03860
   H+ + L-2-amino-3-oxobutanoic acid → aminoacetone + CO2  (mitochondria)
   KEGG R03758; MetaNetX MNXR95851

44. MAR03939, EC 2.3.1.37
   2-amino-3-oxoadipate + CoA → glycine + succinyl-CoA  (mitochondria)
   Genes: ALAS1 or ALAS2 or CPNE7
   Evidence: PMID 7592562
   KEGG R00831 Closed in the default model.

45. MAR04199, EC 3.5.1.14
   H2O + N-acetyl-L-alanine → acetate + alanine  (cytosol)
   Genes: ABHD14A-ACY1 or ACY1
   Evidence: PMID 9518469
   MetaNetX MNXR103710 Closed in the default model.

46. MAR04584, EC 2.7.3.2
   ATP + creatine ⇌ ADP + creatine-phosphate + H+  (cytosol)
   Genes: CKM or CKMT2 or CKB or CKMT1A or CKMT1B

47. MAR04696, EC 1.1.99.1
   choline + NAD+ → betaine_aldehyde + H+ + NADH  (cytosol)
   Genes: CHDH
   KEGG R08557; MetaNetX MNXR96697

48. MAR04697, EC 1.2.1.8
   betaine_aldehyde + H2O + NAD+ → betaine + 2 H+ + NADH  (cytosol)
   Genes: ALDH7A1
   Evidence: PMID 10505788, 7646513
   KEGG R02565; MetaNetX MNXR96237

49. MAR04699, EC 2.1.1.5
   betaine + homocysteine → dimethylglycine + methionine  (cytosol)
   Genes: BHMT2 or BHMT
   KEGG R02821; MetaNetX MNXR96250 Closed in the default model.

50. MAR04698, EC 1.2.1.8
   betaine_aldehyde + H2O + NADP+ → betaine + 2 H+ + NADPH  (cytosol)
   Genes: ALDH7A1
   Evidence: PMID 10505788, 7646513
   KEGG R02566; MetaNetX MNXR96238 Closed in the default model.

51. MAR04788, EC 2.6.1.44
   alanine + glyoxalate → glycine + pyruvate  (mitochondria)
   Genes: AGXT2 or AGXT
   KEGG R00369; MetaNetX MNXR95618 Closed in the default model.

52. MAR08439, EC 1.5.8.4
   dimethylglycine + FAD + H2O → FADH2 + formaldehyde + sarcosine  (mitochondria)
   Genes: DMGDH
   MetaNetX MNXR97521 Closed in the default model.

53. MAR08441, EC 1.1.99.1
   choline + FAD → betaine_aldehyde + FADH2  (mitochondria)
   Genes: CHDH
   MetaNetX MNXR96702 Closed in the default model.

54. MAR08440, EC 1.2.1.8
   betaine_aldehyde + H2O + NAD+ → betaine + 2 H+ + NADH  (mitochondria)
   Genes: ALDH7A1
   KEGG R02565; MetaNetX MNXR96237 Closed in the default model.

55. MAR09718, EC 2.7.1.39
   ATP + homoserine → ADP + H+ + O-phospho-L-homoserine  (cytosol)
   KEGG R01771; MetaNetX MNXR100737

56. MAR09486, EC 4.2.3.1
   H2O + O-phospho-L-homoserine → Pi + threonine  (cytosol)
   Genes: THNSL1
   KEGG R01466; MetaNetX MNXR104846

57. MAR04284
   threonine → acetaldehyde + glycine  (cytosol)
   KEGG R00751; MetaNetX MNXR104833 Closed in the default model.

58. MAR04348, EC 4.3.1.19
   threonine → 2-oxobutyrate + H+ + NH3  (cytosol)
   Genes: SDS or SDSL
   KEGG R00996; MetaNetX MNXR104714 Closed in the default model.

59. MAR08442, EC 1.2.7.2
   2-oxobutyrate + CoA + NAD+ → CO2 + NADH + propanoyl-CoA  (cytosol)
   MetaNetX MNXR102133 Closed in the default model.

60. MAR05392, EC 6.3.2.17
   6 ATP + 6 glutamate + THF → 6 ADP + 6 H+ + 6 Pi + THF-hexaglutamate  (cytosol)
   Genes: FPGS
   Evidence: PMID 16859665, 2645826, 2695555, 7027025, 7142207
   KEGG R00942; MetaNetX MNXR105464

61. MAR05393, EC 3.4.19.9
   6 H2O + THF-hexaglutamate → 6 glutamate + THF  (cytosol)
   Genes: GGH
   Evidence: PMID 12909365, 16859665
   KEGG R04242; MetaNetX MNXR105465

62. MAR07702, EC 1.1.1.79, 1.1.1.81
   glyoxalate + H+ + NADPH ⇌ glycolate + NADP+  (cytosol)
   Genes: GRHPR
   KEGG R00465; MetaNetX MNXR100332

63. MAR07703, EC 1.1.3.15
   glycolate + O2 → glyoxalate + H2O2  (cytosol)
   Genes: HAO1 or HAO2
   KEGG R00475; MetaNetX MNXR100338 Closed in the default model.